Carbohydrates and related molecules in Eubacterium limosum ATCC 8486
Subsystem of EMBL GEMs Eubacterium limosum ATCC 8486, a genome-scale metabolic model of Eubacterium limosum ATCC 8486. It holds 5 reactions and 1 gene.
The model file names no subsystems; reactions are grouped by the subsystem or pathway that their identifiers have in BiGG, VMH, KEGG or MetaCyc, so a group may be only a fragment of its pathway.

- H2O + Nicotinamide adenine dinucleotide + Propanal => 2 H+ + Nicotinamide adenine dinucleotide - reduced + Propionate (n-C3:0) in the cytosol. Aldehyde dehydrogenase  propanal  NAD, no gene assigned.
- H2O + Nicotinamide adenine dinucleotide + Aminoacetaldehyde => Glycine + H+ + Nicotinamide adenine dinucleotide - reduced in the cytosol. Aldehyde dehydrogenase  aminoacetaldehyde  NAD, no gene assigned.
- 2 Glyoxylate + H+ => CO2 + 2 Hydroxy 3 oxopropanoate in the cytosol. Glyoxalate carboligase (EC 4.1.1.47), no gene assigned.
- (R)-Glycerate + Nicotinamide adenine dinucleotide <=> H+ + Nicotinamide adenine dinucleotide - reduced + 2 Hydroxy 3 oxopropanoate in the cytosol. 2 hydroxy 3 oxopropionate reductase  NAD (EC 1.1.1, 1.1.1.60), encoded by B2M23_RS08430.
- 2-Methylcitrate <=> Methylisocitrate in the cytosol. Methyl cis aconitase, no gene assigned.